# De Novo Triacylglycerol Biosynthesis TG(24:1(15Z)/22:0/22:2(13Z,16Z)) (PW174310)

Organism: Rattus norvegicus
Category: Metabolic
Propagated by homology from PW024721

## Description
A triglyceride (TG, triacylglycerol, TAG, or triacylglyceride) is an ester derived from glycerol and three fatty acids. Triglycerides are the main constituents of body fat in humans and other animals, as well as vegetable fat. They are also present in the blood to enable the bidirectional transference of adipose fat and blood glucose from the liver, and are a major component of human skin oils. (Wikipedia) De novo biosynthesis of triglycerides is also known as the phosphatidic acid pathway, and it is mainly associated with the liver and adipose tissue. All membrane-localized enzymes are coloured dark green in the image. First, dihydroxyacetone phosphate (or glycerone phosphate) from glycolysis is used by the cytosolic enzyme glycerol-3-phosphate dehydrogenase [NAD(+)] to synthesize sn-glycerol 3-phosphate. Second, the mitochondrial outer membrane enzyme glycerol-3-phosphate acyltransferase esterifies an acyl-group to the sn-1 position of sn-glycerol 3-phosphate to form 1-acyl-sn-glycerol 3-phosphate (lysophosphatidic acid or LPA). The next three steps are localized to the endoplasmic reticulum membrane. The enzyme 1-acyl-sn-glycerol-3-phosphate acyltransferase converts LPA into phosphatidic acid (1,2-diacyl-sn-glycerol 3-phosphate) by esterifying an acyl-group to the sn-2 position of the glycerol backbone. Next, magnesium-dependent phosphatidate phosphatase catalyzes the conversion of phosphatidic acid into diacylglycerol. Last, the enzyme diacylglycerol O-acyltransferase synthesizes triacylglycerol from diacylglycerol and a fatty acyl-CoA.

## Proteins
Glycerol-3-phosphate dehydrogenase [NAD(+)], cytoplasmic (Gpd1, Q5I0F4)

## Metabolites
Coenzyme A; DG(24:1(15Z)/22:0/0:0); Dihydroxyacetone phosphate; Docosadienoyl-CoA; Docosanoyl-CoA; Glycerol 3-phosphate; Hydrogen Ion; LysoPA(24:1(15Z)/0:0); NAD; NADH; Nervonoyl-CoA; PA(24:1(15Z)/22:0); Phosphate; TG(24:1(15Z)/22:0/22:2(13Z,16Z)); Water

## Reactions among these elements
1. Dihydroxyacetone phosphate + NADH => Glycerol 3-phosphate + NAD; catalysed by Glycerol-3-phosphate dehydrogenase [NAD(+)], cytoplasmic
2. Nervonoyl-CoA + Glycerol 3-phosphate => Coenzyme A + LysoPA(24:1(15Z)/0:0); catalysed by Glycerol-3-phosphate acyltransferase (Gpat2)
3. LysoPA(24:1(15Z)/0:0) + Docosanoyl-CoA => Coenzyme A + PA(24:1(15Z)/22:0); catalysed by 1-Acyl-sn-glycerol-3-phosphate acyltransferase
4. PA(24:1(15Z)/22:0) + Water => DG(24:1(15Z)/22:0/0:0) + Phosphate; catalysed by Phosphatidate phosphatase
5. DG(24:1(15Z)/22:0/0:0) + Docosadienoyl-CoA => TG(24:1(15Z)/22:0/22:2(13Z,16Z)) + Coenzyme A; catalysed by Diacylglycerol O-acyltransferase